Inositol phosphate metabolism in Clostridium botulinum BKT015925
Subsystem of KBase model GCF_000204565.1, a genome-scale metabolic model of Clostridium botulinum BKT015925. It holds 4 reactions and 4 genes.
The model file names no subsystems; reactions are grouped by the subsystem or pathway that their identifiers have in BiGG, VMH, KEGG or MetaCyc, so a group may be only a fragment of its pathway.

reaction | equation | compartment | EC | gene rule | PMID
rxn01176_c0: 2-Deoxy-5-keto-D-gluconic acid 6-phosphate Dihydroxyacetone phosphate-lyase | DKHP <-> Glycerone-phosphate + 3-Oxopropanoate | cytosol | 4.1.2.29 | CBC4_RS09705 | -
rxn02007_c0: 2,4,6/3,5-Pentahydroxycyclohexanone hydro-lyase | 2-Inosose -> H2O + DKDI | cytosol | 4.2.1.44 | CBC4_RS09680 | -
rxn12147_c0: 3D-(3,5/4)-Trihydroxycyclohexane-1,2-dione acylhydrolase (decyclizing) | H2O + DKDI -> H+ + 5-Deoxy glucuronic acid | cytosol | 3.7.1.-, 3.7.1.22 | CBC4_RS09690 | -
rxn12146_c0: 5-Deoxy-glucuranate isomerase | 5-Deoxy glucuronic acid <-> DKH | cytosol | 5.3.1.- | CBC4_RS09695 | -

Genes: CBC4_RS09705, CBC4_RS09695, CBC4_RS09680, CBC4_RS09690